One subsystem of Phycisphaera-mikurensis (paromita98/RECONSTRUCTION-OF-GENOME-SCALE-METABOLIC-MODEL), a genome-scale metabolic model of Phycisphaera mikurensis: 17 reactions and 7 genes.

- NAD + L-Malate <-> H+ + NADH + Oxaloacetate in the cytosol. (S)-malate:NAD+ oxidoreductase (EC 1.1.1.37), encoded by NC_017080_1_2152902_2153867.
- 2-Oxoglutarate + L-Aspartate <-> L-Glutamate + Oxaloacetate in the cytosol. L-Aspartate:2-oxoglutarate aminotransferase (EC 2.6.1.1), encoded by NC_017080_1_2456569_2455376.
- 2-Oxoglutarate + L-Phenylalanine <-> L-Glutamate + Phenylpyruvate in the cytosol. L-Phenylalanine:2-oxoglutarate aminotransferase (EC 2.6.1.1, 2.6.1.57, 2.6.1.27), encoded by NC_017080_1_2456569_2455376.
- 2-Oxoglutarate + L-Tyrosine <-> L-Glutamate + p-hydroxyphenylpyruvate in the cytosol. L-Tyrosine:2-oxoglutarate aminotransferase (EC 2.6.1.1), encoded by NC_017080_1_2456569_2455376.
- 2-Oxoglutarate + L-Cysteine <-> L-Glutamate + Mercaptopyruvate in the cytosol. L-Cysteine:2-oxoglutarate aminotransferase (EC 2.6.1.3), encoded by NC_017080_1_2456569_2455376.
- 2-Oxoglutarate + L-Cysteate <-> L-Glutamate + 3-Sulfopyruvate in the cytosol. L-Cysteate:2-oxoglutarate aminotransferase (EC 2.6.1.1), encoded by NC_017080_1_2456569_2455376.
- 2-Oxoglutarate + 3-Sulfinoalanine <-> L-Glutamate + 3-Sulfinopyruvate in the cytosol. 3-Sulfino-L-alanine:2-oxoglutarate aminotransferase (EC 2.6.1.1), encoded by NC_017080_1_2456569_2455376.
- 2-Oxoglutarate + (2S,4R)-2-amino-4-hydroxypentanedioate <-> L-Glutamate + (2R)-2-hydroxy-4-oxopentanedioate in the cytosol. L-erythro-4-Hydroxyglutamate:2-oxoglutarate aminotransferase (EC 2.6.1.1), encoded by NC_017080_1_2456569_2455376.
- L-Malate <-> H2O + Fumarate in the cytosol. (S)-malate hydro-lyase (fumarate-forming) (EC 4.2.1.2), encoded by NC_017080_1_1795643_1797055.
- Fumarate + Menaquinol 8 -> Succinate + Menaquinone 8 in the cytosol. fumarate reductase (EC 1.3.5.1), encoded by NC_017080_1_1790169_1789537 or NC_017080_1_2702126_2700492.
- ATP + CoA + Succinate <-> ADP + Phosphate + Succinyl-CoA in the cytosol. Succinate:CoA ligase (ADP-forming) (EC 6.2.1.5), encoded by NC_017080_1_2636373_2637563 and NC_017080_1_2712057_2711149.
- Succinate + Ubiquinone-8 -> Fumarate + Ubiquinol-8 in the cytosol. fumarate reductase complex (i.e. FRD, involved in anaerobic respiration, repressed in aerobic respiration) (EC 1.3.5.1), encoded by NC_017080_1_1790169_1789537 or NC_017080_1_2702126_2700492.
- Fumarate + 2-Demethylmenaquinol 8 -> Succinate + 2-Demethylmenaquinone 8 in the cytosol. fumarate reductase (EC 1.3.5.1), encoded by NC_017080_1_1790169_1789537 or NC_017080_1_2702126_2700492.
- Succinate + Ubiquinone-6 -> Fumarate + Ubiquinol-6 in the cytosol. Succinic dehydrogenase (EC 1.3.5.1), encoded by NC_017080_1_1790169_1789537 or NC_017080_1_2702126_2700492.
- Fumarate [cytosol] + mql7 [extracellular space] <-> Succinate [cytosol] + Menaquinone 7 [extracellular space]. succinate dehydrogenase (menaquinol 7:0 proton) (EC 1.3.5.1), encoded by NC_017080_1_1790169_1789537 or NC_017080_1_2702126_2700492.
- Fumarate [cytosol] + methymenaquinol 7 [extracellular space] -> Succinate [cytosol] + methylmenaquinone 7 [extracellular space]. succinate dehydrogenase (methylmenaquinol 7: 0proton) (EC 1.3.5.1), encoded by NC_017080_1_1790169_1789537 or NC_017080_1_2702126_2700492.
- H+ + ATP + CoA + Itaconate <-> ADP + Phosphate + Itaconyl-CoA in the cytosol. Itaconate:CoA ligase (ADP-forming) (EC 6.2.1.5), encoded by NC_017080_1_2636373_2637563 and NC_017080_1_2712057_2711149.

Genes: NC_017080_1_2152902_2153867, NC_017080_1_2456569_2455376, NC_017080_1_2636373_2637563, NC_017080_1_2712057_2711149, NC_017080_1_1795643_1797055, NC_017080_1_1790169_1789537, NC_017080_1_2702126_2700492

Subsystem: TCA cycle VIII (Chlamydia)